One subsystem of AGORA2 Enterococcus faecalis ERV116, a genome-scale metabolic model of Enterococcus faecalis ERV116, version 2.01: 12 reactions and 15 genes.

1. acyl-carrier protein synthase, EC 2.7.8.7
   apoprotein + Coenzyme A => acyl carrier protein + proton + adenosine 3,5-bismonophosphate(4-)  (cytosol)
   Genes: HMPREF1329_RS04425 or (HMPREF1329_RS18760 or WP_002383423.1)

2. ATP:Pantothenate 4-Phosphotransferase, EC 2.7.1.33
   ATP + pantetheine <=> ADP + proton + Pantetheine 4-phosphate  (cytosol)
   Genes: 1134786.3.598_7.peg

3. Phosphopantetheine Adenylyltransferase (Ec 2.7.7.3)
   ATP + proton + Pantetheine 4-phosphate => Dephospho-CoA + Diphosphate  (cytosol)
   Genes: 1134786.3.1387_15.peg

4. Dephospho Coenzyme A Kinase, EC 2.7.1.24
   ATP + Dephospho-CoA => ADP + Coenzyme A + proton  (cytosol)
   Genes: 1134786.3.193_12.peg

5. 2 dehydropantoate formaldehyde lyase 3 methyl 2 oxobutanoate forming
   2-Dehydropantoate <=> 3-methyl-2-oxobutanoate + formaldehyde  (cytosol)
   Genes: HMPREF1329_RS15385

6. 3-methyl-2-oxobutanoate hydroxymethyltransferase, EC 2.1.2.11
   3-methyl-2-oxobutanoate + Water + 5,10-Methylenetetrahydrofolate => 2-Dehydropantoate + 5,6,7,8-Tetrahydrofolate  (cytosol)
   Genes: 1134786.3.2394.peg

7. 2-dehydropantoate 2-reductase, EC 1.1.1.169
   2-Dehydropantoate + proton + Nicotinamide adenine dinucleotide phosphate - reduced => Nicotinamide adenine dinucleotide phosphate + (R)-Pantoate  (cytosol)
   Genes: 1134786.3.1380.peg or 1134786.3.2199.peg

8. pantothenate synthase, EC 6.3.2.1
   beta-alanine + ATP + (R)-Pantoate => AMP + proton + (R)-Pantothenate + Diphosphate  (cytosol)
   Genes: 1134786.3.2392.peg or 1134786.3.2393.peg

9. Pantothenate Kinase, EC 2.7.1.33
   ATP + (R)-Pantothenate => D-4-Phosphopantothenate + ADP + proton  (cytosol)
   Genes: 1134786.3.598_7.peg

10. Phosphopantothenate-Cysteine Ligase, EC 6.3.2.-, 6.3.2.5
   D-4-Phosphopantothenate + ATP + L-cysteine => N-((R)-4-Phosphopantothenoyl)-L-cysteine + AMP + proton + Diphosphate  (cytosol)
   Genes: HMPREF1329_RS09360

11. Phosphopantothenoylcysteine Decarboxylase, EC 4.1.1.36
   N-((R)-4-Phosphopantothenoyl)-L-cysteine + proton => Carbon dioxide + Pantetheine 4-phosphate  (cytosol)
   Genes: 1134786.3.1141.peg

12. (R)-4-Phosphopantothenate:L-Cysteine Ligase Ec:6.3.2.5
   D-4-Phosphopantothenate + CTP + L-cysteine => N-((R)-4-Phosphopantothenoyl)-L-cysteine + CMP + proton + Diphosphate  (cytosol)
   Genes: 1134786.3.1142.peg

Subsystem: CoA synthesis